Path2Models BMID000000140515: genome-scale metabolic model of Clostridium perfringens (strain ATCC 13124 / NCTC 8237 / Type A)
Generated automatically from KEGG and MetaCyc with the SuBliMinaL Toolbox for the Path2Models project (PMID 24180668). The file also holds 1589 placeholder transport steps without genes, one for each metabolite, which are not listed.

The model has 1554 reactions, 3115 metabolites and 1177 genes. Metabolites by compartment: intracellular 1541, extracellular 1541, biomass 33.
The model assigns no subsystems; reactions are grouped by the KEGG pathway of their KEGG reaction, so a group may be only a fragment of its pathway. Arrows are two-way because the pipeline did not curate directions.

Subsystems (reactions, genes):
- Reactions with no subsystem: 602, 363
- Purine metabolism: 99, 119
- Pyrimidine metabolism: 77, 83
- Porphyrin and chlorophyll metabolism: 54, 52
- Glycolysis / Gluconeogenesis: 44, 53
- Amino sugar and nucleotide sugar metabolism: 37, 65
- Arginine and proline metabolism: 35, 43
- Pyruvate metabolism: 33, 36
- Glycerophospholipid metabolism: 33, 39
- Cysteine and methionine metabolism: 31, 45
- Galactose metabolism: 30, 33
- Fatty acid biosynthesis: 28, 10
- Pentose phosphate pathway: 27, 39
- One carbon pool by folate: 27, 20
- Methane metabolism: 25, 43
- Fructose and mannose metabolism: 24, 48
- Aminoacyl-tRNA biosynthesis: 24, 52
- Alanine, aspartate and glutamate metabolism: 23, 46
- Phenylalanine, tyrosine and tryptophan biosynthesis: 23, 24
- Folate biosynthesis: 23, 16
- Glycine, serine and threonine metabolism: 22, 31
- Glyoxylate and dicarboxylate metabolism: 22, 25
- Butanoate metabolism: 20, 27
- Starch and sucrose metabolism: 19, 26
- Carbon fixation pathways in prokaryotes: 19, 32
- Nicotinate and nicotinamide metabolism: 19, 21
- Carbon fixation in photosynthetic organisms: 18, 29
- Terpenoid backbone biosynthesis: 17, 24
- Nitrogen metabolism: 17, 20
- Pantothenate and CoA biosynthesis: 16, 17
- Glycerolipid metabolism: 15, 26
- Peptidoglycan biosynthesis: 15, 24
- Thiamine metabolism: 15, 17
- Lysine biosynthesis: 14, 18
- Histidine metabolism: 13, 13
- Glutathione metabolism: 12, 12
- Inositol phosphate metabolism: 11, 10
- Propanoate metabolism: 11, 17
- Riboflavin metabolism: 11, 11
- Biotin metabolism: 11, 10
- Valine, leucine and isoleucine degradation: 10, 7
- Valine, leucine and isoleucine biosynthesis: 10, 6
- Citrate cycle (TCA cycle): 10, 5
- Pentose and glucuronate interconversions: 9, 18
- Ascorbate and aldarate metabolism: 8, 13
- Fatty acid degradation: 8, 14
- Sulfur metabolism: 8, 15
- Vitamin B6 metabolism: 8, 2
- Benzoate degradation: 7, 7
- Tryptophan metabolism: 7, 5
- D-Glutamine and D-glutamate metabolism: 7, 19
- Phenylalanine metabolism: 7, 13
- Selenocompound metabolism: 7, 12
- Streptomycin biosynthesis: 7, 20
- Chloroalkane and chloroalkene degradation: 7, 7
- Biosynthesis of unsaturated fatty acids: 6, 4
- Lysine degradation: 6, 8
- Tyrosine metabolism: 6, 8
- Steroid degradation: 6, 0
- beta-Alanine metabolism: 5, 4
- Taurine and hypotaurine metabolism: 5, 11
- Ubiquinone and other terpenoid-quinone biosynthesis: 4, 3
- Polyketide sugar unit biosynthesis: 4, 16
- Sphingolipid metabolism: 4, 8
- Glycosaminoglycan degradation: 4, 5
- alpha-Linolenic acid metabolism: 4, 2
- Fatty acid elongation: 3, 3
- Cyanoamino acid metabolism: 3, 6
- Glucosinolate biosynthesis: 3, 3
- Tropane, piperidine and pyridine alkaloid biosynthesis: 3, 6
- Isoquinoline alkaloid biosynthesis: 3, 2
- Xylene degradation: 3, 2
- Polycyclic aromatic hydrocarbon degradation: 3, 1
- Biosynthesis of siderophore group nonribosomal peptides: 3, 2
- Penicillin and cephalosporin biosynthesis: 2, 2
- Dioxin degradation: 2, 2
- Phosphonate and phosphinate metabolism: 2, 2
- D-Alanine metabolism: 2, 8
- Butirosin and neomycin biosynthesis: 2, 2
- Arachidonic acid metabolism: 2, 2
- Naphthalene degradation: 2, 2
- Aminobenzoate degradation: 2, 3
- Primary bile acid biosynthesis: 2, 4
- Ether lipid metabolism: 2, 1
- Glycosphingolipid biosynthesis - ganglio series: 2, 1
- Synthesis and degradation of ketone bodies: 1, 1
- Novobiocin biosynthesis: 1, 1
- Caprolactam degradation: 1, 2
- Biosynthesis of vancomycin group antibiotics: 1, 4
- Tetracycline biosynthesis: 1, 4
- Aflatoxin biosynthesis: 1, 4
- Zeatin biosynthesis: 1, 1
- Biosynthesis of ansamycins: 1, 2
- Limonene and pinene degradation: 1, 1
- Styrene degradation: 1, 1
- Bisphenol degradation: 1, 2
- Nitrotoluene degradation: 1, 1
- Benzoxazinoid biosynthesis: 1, 0
- Chlorocyclohexane and chlorobenzene degradation: 1, 2

Biomass reaction BIOMASS_REACTION: glycine + L-tyrosine zwitterion + L-aspartate(1-) + L-lysinium(1+) + L-threonine zwitterion + L-isoleucine zwitterion + L-leucine zwitterion + L-valine zwitterion + L-argininium(1+) + L-asparagine zwitterion + glutamate(1-) + L-glutamine zwitterion + L-proline + L-histidine zwitterion + L-alanine zwitterion + L-serine + L-cysteine zwitterion + L-methionine zwitterion + L-phenylalanine + L-tryptophan zwitterion + AMP + GMP(3-) + CMP + UMP(2-) + dAMP + dGMP(2-) + dCMP(2-) + dTMP + glycogen + ATP => ADP + phosphate + biomass